Pathway: Steroid degradation - Acinetobacter sp. ASP199
KEGG pathway acaq00984
Organism: Acinetobacter sp. ASP199 (Prokaryotes > Bacteria > other Gammaproteobacteria > Acinetobacter)
Derived from the reference map by orthology, which does not show that the pathway is active here.
Only part of this genome's gene assignments is listed here.
Class: Metabolism > Xenobiotics biodegradation and metabolism

[Reactions]
3-[(3aS,4S,5R,7aS)-5-Hydroxy-7a-methyl-1-oxooctahydro-1H-inden-4-yl]-3-oxopropanoyl-CoA => Acetyl-CoA + (3aS,4S,5R,7aS)-5-Hydroxy-7a-methyl-1-oxooctahydro-1H-indene-4-carboxyl-CoA. 3-[(3aS,4S,5R,7aS)-5-Hydroxy-7a-methyl-1-oxooctahydro-1H-inden-4-yl]-3-oxopropanoyl-CoA + CoA <=> (3aS,4S,5R,7aS)-5-Hydroxy-7a-methyl-1-oxooctahydro-1H-indene-4-carboxyl-CoA + Acetyl-CoA (R13479, EC 2.3.1.16). Catalysed by acetyl-CoA acyltransferase: fadA (IHE35_01085).
9-Carboxy-6-methyl-3,7-dioxononanoyl-CoA => Acetyl-CoA + 7-Carboxy-4-methyl-5-oxoheptanoyl-CoA. 9-Carboxy-6-methyl-3,7-dioxononanoyl-CoA + CoA <=> 7-Carboxy-4-methyl-5-oxoheptanoyl-CoA + Acetyl-CoA (R13483, EC 2.3.1.16). Catalysed by acetyl-CoA acyltransferase: fadA.
3,24-Dioxocholest-4-en-26-oyl-CoA => Propanoyl-CoA + 3-Oxochol-4-en-24-oyl-CoA. 3,24-Dioxocholest-4-en-26-oyl-CoA + CoA <=> 3-Oxochol-4-en-24-oyl-CoA + Propanoyl-CoA (R13467, EC 2.3.1.16). Catalysed by acetyl-CoA acyltransferase: fadA.
3,22-Dioxochol-4-en-24-oyl-CoA => Acetyl-CoA + 3-Oxopregnene-20-carboxyl-CoA. 3,22-Dioxochol-4-en-24-oyl-CoA + CoA <=> 3-Oxopregnene-20-carboxyl-CoA + Acetyl-CoA (R13471, EC 2.3.1.16). Catalysed by acetyl-CoA acyltransferase: fadA.
